UDP-alpha-D-galactose biosynthesis in an organism or community that the file does not name
Subsystem of 380_genome (pavan-kumar-s/community_modelling), a genome-scale metabolic model of an organism or community that the file does not name. It holds 3 reactions and 2 genes.

1. UDPglucose 4-epimerase (rxn00214_c0), EC 5.1.3.2
   UDP-glucose ⇌ UDP-galactose  (cytosol)
   Genes: NODE_4_22568_21582 or NODE_7_269293_270312
   MetaNetX MNXR105057

2. UDP-N-acetyl-D-glucosamine 4-epimerase (rxn00295_c0), EC 5.1.3.7
   UDP-N-acetylglucosamine ⇌ UDP-N-acetyl-D-galactosamine  (cytosol)
   Genes: NODE_4_22568_21582 or NODE_7_269293_270312
   KEGG R00418; MetaNetX MNXR105027

3. dTDPglucose 4-epimerase (rxn02138_c0), EC 5.1.3.2
   dTDPglucose ⇌ dTDP-galactose  (cytosol)
   Genes: NODE_4_22568_21582 or NODE_7_269293_270312
   KEGG R02984; MetaNetX MNXR107867